One subsystem of . (ModelSEED/MicrobiomeNotebooks), a genome-scale metabolic model of Marvinbryantia formatexigens DSM 14469: 38 reactions and 28 genes.
The model file names no subsystems; reactions are grouped by the subsystem or pathway that their identifiers have in BiGG, VMH, KEGG or MetaCyc, so a group may be only a fragment of its pathway.

- 4 H+ + UroporphyrinogenI -> 4 CO2 + CoproporphyrinogenI in the cytosol. Uroporphyrinogen I carboxy-lyase (EC 4.1.1.37), encoded by GEHMID_07655.
- S-Adenosyl-L-methionine + Precorrin 2 <-> S-Adenosyl-homocysteine + H+ + Precorrin 3A in the cytosol. S-Adenosyl-L-methionine:precorrin-4 C20-methyltransferase (EC 2.1.1.130), encoded by GEHMID_01025.
- S-Adenosyl-L-methionine + Cobalt-precorrin 4 <-> S-Adenosyl-homocysteine + H+ + Cobalt-precorrin 5 in the cytosol. cobalt-precorrin-4 methyltransferase (EC 2.1.1.133), encoded by GEHMID_01020.
- S-Adenosyl-L-methionine + Precorrin 4 <-> S-Adenosyl-homocysteine + H+ + Precorrin 5 in the cytosol. S-adenosyl-L-methionine:precorrin-4 C11 methyltransferase (EC 2.1.1.133), encoded by GEHMID_01020.
- S-Adenosyl-L-methionine + Cobalt-precorrin 5B <-> S-Adenosyl-homocysteine + H+ + Cobalt-precorrin 6 in the cytosol. S-adenosyl-L-methionine:cobalt-precorrin-5B (C1)-methyltransferase (EC 2.1.1.195), encoded by GEHMID_01030.
- S-Adenosyl-L-methionine + Cobalt-precorrin 3 <-> S-Adenosyl-homocysteine + Cobalt-precorrin 4 in the cytosol. precorrin-3B C17-methyltransferase (EC 2.1.1.131), encoded by GEHMID_01010.
- S-Adenosyl-L-methionine + Cobalt-precorrin 6B <-> S-Adenosyl-homocysteine + H+ + Cobalt-precorrin 7 in the cytosol. rxn07588 (EC 2.1.1.-, 2.1.1.132), encoded by GEHMID_01005.
- S-Adenosyl-L-methionine + Cobalt-precorrin 7 <-> S-Adenosyl-homocysteine + H+ + Cobalt-precorrin 8 in the cytosol. S-adenosyl-L-methionine:cobalt-precorrin-7 C5-methyltransferase (EC 2.1.1.289), encoded by GEHMID_01005.
- S-Adenosyl-L-methionine + Cobalt-precorrin 2 <-> S-Adenosyl-homocysteine + H+ + Cobalt-factor III in the cytosol. S-adenosyl-L-methionine:cobalt-factor-II C20-methyltransferase (EC 2.1.1.151), encoded by GEHMID_01025.
- 2 H+ + Cobalt-precorrin 8 <-> Cobyrinate in the cytosol. precorrin-8X methylmutase (EC 5.4.1.2, 5.4.99.60), encoded by GEHMID_00970.
- 2 H2O + 2 ATP + 2 L-Glutamine + Cobyrinate -> 2 ADP + 2 Phosphate + 2 L-Glutamate + 2 H+ + Cob(II)yrinate diamide in the cytosol. cobyrinate:L-glutamine amido-ligase (ADP-forming) (EC 6.3.5.11), encoded by GEHMID_01000.
- S-Adenosyl-L-methionine + Cobalt-precorrin 7 -> CO2 + S-Adenosyl-homocysteine + Cobalt-precorrin 8 in the cytosol. S-adenosyl-L-methionine:precorrin-7 C15-methyltransferase (C-12-decarboxylating) (EC 2.1.1.196), encoded by GEHMID_01005.
- NADPH + H+ + Cobalt-precorrin 6 <-> NADP + Cobalt-precorrin 6B in the cytosol. precorrin-6A reductase (EC 1.3.1.54), encoded by GEHMID_01005.
- H2O + Cobalt-precorrin 5 <-> Acetaldehyde + Cobalt-precorrin 5B in the cytosol. cobalt-precorrin 5A acylhydrolase (EC 3.7.1.12), encoded by GEHMID_01015 or GEHMID_01015.
- Hydroxymethylbilane <-> H2O + UroporphyrinogenIII in the cytosol. Hydroxymethylbilane hydro-lyase(cyclizing) (EC 4.2.1.75), encoded by GEHMID_00945.
- 4 H+ + UroporphyrinogenIII -> 4 CO2 + CoproporphyrinogenIII in the cytosol. Uroporphyrinogen-III carboxy-lyase (EC 4.1.1.37), encoded by GEHMID_07655.
- ATP + H+ + Cob(I)yrinate diamide -> Triphosphate + Adenosyl cobyrinate diamide in the cytosol. ATP:cob(I)yrinic acid-a,c-diamide Cobeta-adenosyltransferase (EC 2.5.1.17), encoded by GEHMID_11415 or GEHMID_10965.
- ATP + Cbl <-> Calomide + Triphosphate in the cytosol. ATP:cob(I)alamin Co-beta-adenosyltransferase (EC 2.5.1.17), encoded by GEHMID_11415 or GEHMID_10965.
- alpha-Ribazole + Adenosylcobinamide-GDP <-> H+ + GMP + Calomide in the cytosol. Adenosylcobalamin 5'-phosphate synthase (EC 2.7.8.26), encoded by GEHMID_20150.
- 4 H2O + 4 ATP + 4 L-Glutamine + Adenosyl cobyrinate diamide -> 4 ADP + 4 Phosphate + 4 L-Glutamate + 4 H+ + Adenosylcobyric acid in the cytosol. adenosylcobyric acid synthase (glutamine-hydrolysing) (EC 6.3.5.10), encoded by GEHMID_00975.
- ATP + (R)-1-Aminopropan-2-yl phosphate + Adenosylcobyric acid -> ADP + Phosphate + H+ + Adenosyl cobinamide phosphate in the cytosol. adenosylcobyric acid:(R)-1-aminopropan-2-yl phosphate ligase (EC 6.3.1.10), encoded by GEHMID_00995.
- GTP + Adenosyl cobinamide phosphate -> PPi + H+ + Adenosylcobinamide-GDP in the cytosol. Adenosyl cobinamide phosphate guanyltransferase (EC 2.7.7.62), encoded by GEHMID_20155.
- ATP + 1-Aminopropan-2-ol + Adenosylcobyric acid -> ADP + Phosphate + H+ + Adenosyl cobinamide in the cytosol. adenosylcobyric acid:(R)-1-aminopropan-2-ol ligase (ADP-forming) (EC 6.3.1.10), encoded by GEHMID_00995.
- ATP + Adenosyl cobinamide -> ADP + H+ + Adenosyl cobinamide phosphate in the cytosol. Adenosyl cobinamide kinase (EC 2.7.1.156), encoded by GEHMID_20145 or GEHMID_20155.
- GTP + Adenosyl cobinamide -> GDP + H+ + Adenosyl cobinamide phosphate in the cytosol. rxn04413 (EC 2.7.1.156), encoded by GEHMID_20145 or GEHMID_20155.
- 2 5-Aminolevulinate -> 2 H2O + H+ + Porphobilinogen in the cytosol. 5-aminolevulinate hydro-lyase (adding 5-aminolevulinate and cyclizing; porphobilinogen-forming) (EC 4.2.1.24), encoded by GEHMID_00940.
- NAD + Precorrin 2 <-> NADH + 2 H+ + Sirohydrochlorin in the cytosol. S-Adenosyl-L-methionine:uroporphyrin-III C-methyltransferase (EC 1.3.1.76), encoded by GEHMID_21420.
- Co2+ + Sirohydrochlorin <-> 2 H+ + Cobalt-precorrin 2 in the cytosol. sirohydrochlorin cobalt-lyase (EC 4.99.1.3), encoded by GEHMID_11595 or GEHMID_00960 or GEHMID_11595.
- 2 H+ + Siroheme <-> Sirohydrochlorin + Fe2+ in the cytosol. S-Adenosyl-L-methionine:uroporphyrin-III C-methyltransferase (EC 4.99.1.4), encoded by GEHMID_21420.
- H+ + L-Threonine phosphate -> CO2 + (R)-1-Aminopropan-2-yl phosphate in the cytosol. L-threonine-O-3-phosphate carboxy-lyase (EC 4.1.1.81), encoded by GEHMID_00990.
- 5-Aminolevulinate <-> L-Glutamate1-semialdehyde in the cytosol. (S)-4-Amino-5-oxopentanoate 4,5-aminomutase (EC 5.4.3.8), encoded by GEHMID_00935.
- NAD + H+ + 2 Cbl <-> NADH + 2 Vitamin B12r in the cytosol. cob(I)alamin:NAD+ oxidoreductase (EC 1.16.1.4), encoded by GEHMID_10990.
- ATP + H+ + Cobinamide -> Triphosphate + Adenosyl cobinamide in the cytosol. ATP:cobinamide Cobeta-adenosyltransferase (EC 2.5.1.17), encoded by GEHMID_11415 or GEHMID_10965 or GEHMID_10965.
- Nicotinate ribonucleotide + Dimethylbenzimidazole <-> H+ + Niacin + alpha-Ribazole 5'-phosphate in the cytosol. Nicotinate-nucleotide:dimethylbenzimidazole phospho-D-ribosyltransferase (EC 2.4.2.21), encoded by GEHMID_20160.
- H2O + alpha-Ribazole 5'-phosphate -> Phosphate + alpha-Ribazole in the cytosol. alpha-ribazole 5-phosphate phosphatase (EC 3.1.3.73), encoded by GEHMID_20140.
- 3 H+ + Precorrin 8 <-> Hydrogenobyrinate in the cytosol. Precorrin 8X 11,12-methylmutase (EC 5.4.1.2, 5.4.99.61), encoded by GEHMID_00970.
- NADP + Precorrin 6B <-> NADPH + H+ + Precorrin 6A in the cytosol. precorrin-6Y:NADP+ oxidoreductase (EC 1.3.1.54), encoded by GEHMID_01005.
- 2 H2O + Bilirubin-bisglucuronoside + 3 AH2 <-> 2 Glucuronate + D-Urobilinogen + 3 A in the cytosol. Bilirubin beta-diglucuronide glucuronosohydrolase (EC 1.-.-.-, 3.2.1.31), encoded by GEHMID_08125 or GEHMID_09645.

Subsystem: Porphyrin and chlorophyll metabolism